One subsystem of Path2Models BMID000000142570, a genome-scale metabolic model of Pseudomonas putida (strain DOT-T1E): 3 reactions and 3 genes.
The model assigns no subsystems; reactions are grouped by the KEGG pathway of their KEGG reaction, so a group may be only a fragment of its pathway. Arrows are two-way because the pipeline did not curate directions.

1. L-Valine:2-oxoglutarate aminotransferase, EC 2.6.1.42, 2.6.1.6
   3-methyl-2-oxobutanoate + L-glutamate <-> L-valine zwitterion + 2-oxoglutarate  (intracellular)
   Genes: T1E_1708 or T1E_1485 or T1E_1560

2. L-Isoleucine:2-oxoglutarate aminotransferase, EC 2.6.1.42, 2.6.1.67
   2-oxoglutarate + L-isoleucine zwitterion <-> (S)-3-methyl-2-oxovalerate + L-glutamate  (intracellular)
   Genes: T1E_1708 or T1E_1560

3. L-Leucine:2-oxoglutarate aminotransferase, EC 2.6.1.42, 2.6.1.6, 2.6.1.67
   4-methyl-2-oxopentanoate + L-glutamate <-> L-leucine zwitterion + 2-oxoglutarate  (intracellular)
   Genes: T1E_1708 or T1E_1560

Subsystem: Glucosinolate biosynthesis